Path2Models BMID000000142505: Carotenoid biosynthesis
Organism: Brachyspira pilosicoli WesB
1 reaction and 1 gene.
The model assigns no subsystems; reactions are grouped by the KEGG pathway of their KEGG reaction, so a group may be only a fragment of its pathway. Arrows are two-way because the pipeline did not curate directions.

1. farnesyl-diphosphate:farnesyl-diphosphate farnesyltransferase (MNXR59177_i), EC 2.5.1.-, 2.5.1.103, 2.5.1.21, 2.5.1.96
   2 Farnesyl diphosphate ⇌ diphosphate(3-) + presqualene diphosphate  (intracellular)
   Genes: WESB_0660
   KEGG R00702